Transport in Achromobacter xylosoxidans
Subsystem of Achromobacter xylosoxidans PCF1_G1388 (cristalzucsd/Achromobacter_xylosoxidans), a genome-scale metabolic model of Achromobacter xylosoxidans. It holds 40 reactions and 3 genes.
The model file names no subsystems; reactions are grouped by the subsystem or pathway that their identifiers have in BiGG, VMH, KEGG or MetaCyc, so a group may be only a fragment of its pathway.

1. DsbA protein reoxidation reaction (aerobic)
   Periplasmic protein disulfide isomerase I (reduced) [periplasm] + Ubiquinone-8 [cytoplasm] => Ubiquinol-8 [cytoplasm] + Periplasmic protein disulfide isomerase I (oxidized) [periplasm]
   Genes: fig|222.277.peg.1480 and fig|222.277.peg.3858
   MetaNetX MNXR97791

2. gg4abut transport via diffusion
   Gamma-glutamyl-gamma aminobutyric acid [extracellular] <=> Gamma-glutamyl-gamma aminobutyric acid [periplasm]

3. gg4abut transport via diffusion
   Gamma-glutamyl-gamma aminobutyric acid [periplasm] <=> Gamma-glutamyl-gamma aminobutyric acid [cytoplasm]

4. acglu transport via diffusion
   N-Acetyl-L-glutamate [extracellular] <=> N-Acetyl-L-glutamate [periplasm]

5. acglu transport via diffusion
   N-Acetyl-L-glutamate [periplasm] <=> N-Acetyl-L-glutamate [cytoplasm]

6. Ammonia monooxygenase
   2 H+ [cytoplasm] + Ammonium [periplasm] + Ubiquinol-8 [cytoplasm] + O2 [periplasm] => H2O [periplasm] + 3 H+ [periplasm] + Ubiquinone-8 [cytoplasm] + Hydroxylamine [periplasm]
   Genes: fig|222.277.peg.4018

7. Hydroxylamine transport via diffusion
   Hydroxylamine [periplasm] => Hydroxylamine [cytoplasm]

8. glu__D transport via diffusion
   D-Glutamate [extracellular] <=> D-Glutamate [periplasm]

9. glu__D transport via diffusion
   D-Glutamate [periplasm] <=> D-Glutamate [cytoplasm]

10. Hydroxylamine transport via diffusion
   Hydroxylamine [extracellular] => Hydroxylamine [periplasm]

11. Dipeptide transport via ABC system gly asp
   ATP [cytoplasm] + H2O [cytoplasm] + Gly asp L [extracellular] => H+ [cytoplasm] + ADP [cytoplasm] + Phosphate [cytoplasm] + Gly asp L [periplasm]

12. Dipeptide transport via diffusion
   Gly asp L [periplasm] => Gly asp L [cytoplasm]

13. Dipeptide transport via ABC system gly glu
   ATP [cytoplasm] + H2O [cytoplasm] + Gly glu L [extracellular] => H+ [cytoplasm] + ADP [cytoplasm] + Phosphate [cytoplasm] + Gly glu L [periplasm]

14. Dipeptide transport via diffusion
   Gly glu L [periplasm] => Gly glu L [cytoplasm]

15. Dipeptide transport via ABC system ala gly
   ATP [cytoplasm] + H2O [cytoplasm] + L alanylglycine [extracellular] => H+ [cytoplasm] + ADP [cytoplasm] + Phosphate [cytoplasm] + L alanylglycine [periplasm]

16. L_alagly transport via diffusion
   L alanylglycine [periplasm] => L alanylglycine [cytoplasm]

17. Dipeptide transport via ABC system gly pro L
   ATP [cytoplasm] + H2O [cytoplasm] + Gly pro L [extracellular] => H+ [cytoplasm] + ADP [cytoplasm] + Phosphate [cytoplasm] + Gly pro L [periplasm]

18. gly_pro__L transport via diffusion
   Gly pro L [periplasm] => Gly pro L [cytoplasm]

19. Dipeptide transport via ABC system ala asp
   ATP [cytoplasm] + H2O [cytoplasm] + Ala L asp L [extracellular] => H+ [cytoplasm] + ADP [cytoplasm] + Phosphate [cytoplasm] + Ala L asp L [periplasm]

20. ala_L_asp__L transport via diffusion
   Ala L asp L [periplasm] => Ala L asp L [cytoplasm]

21. Dipeptide transport via ABC system ala gln
   ATP [cytoplasm] + H2O [cytoplasm] + Ala Gln [extracellular] => H+ [cytoplasm] + ADP [cytoplasm] + Phosphate [cytoplasm] + Ala Gln [periplasm]

22. ala_L_gln__L transport via diffusion
   Ala Gln [periplasm] => Ala Gln [cytoplasm]

23. Dipeptide transport via ABC system ala glu
   ATP [cytoplasm] + H2O [cytoplasm] + Ala L glu L [extracellular] => H+ [cytoplasm] + ADP [cytoplasm] + Phosphate [cytoplasm] + Ala L glu L [periplasm]

24. ala_L_glu__L transport via diffusion
   Ala L glu L [periplasm] => Ala L glu L [cytoplasm]

25. Dipeptide transport via ABC system ala his
   ATP [cytoplasm] + H2O [cytoplasm] + Ala His [extracellular] => H+ [cytoplasm] + ADP [cytoplasm] + Phosphate [cytoplasm] + Ala His [periplasm]

26. ala_L_his__L transport via diffusion
   Ala His [periplasm] => Ala His [cytoplasm]

27. Dipeptide transport via ABC system ala leu
   ATP [cytoplasm] + H2O [cytoplasm] + Ala Leu [extracellular] => H+ [cytoplasm] + ADP [cytoplasm] + Phosphate [cytoplasm] + Ala Leu [periplasm]

28. ala_L_leu__L transport via diffusion
   Ala Leu [periplasm] => Ala Leu [cytoplasm]

29. Dipeptide transport via ABC system ala thr
   ATP [cytoplasm] + H2O [cytoplasm] + Ala L Thr L [extracellular] => H+ [cytoplasm] + ADP [cytoplasm] + Phosphate [cytoplasm] + Ala L Thr L [periplasm]

30. ala_L_Thr__L transport via diffusion
   Ala L Thr L [periplasm] => Ala L Thr L [cytoplasm]

31. Dipeptide transport via ABC system gly asn
   ATP [cytoplasm] + H2O [cytoplasm] + Gly asn L [extracellular] => H+ [cytoplasm] + ADP [cytoplasm] + Phosphate [cytoplasm] + Gly asn L [periplasm]

32. gly_asn__L transport via diffusion
   Gly asn L [periplasm] => Gly asn L [cytoplasm]

33. Dipeptide transport via ABC system gly gln
   ATP [cytoplasm] + H2O [cytoplasm] + Gly Gln [extracellular] => H+ [cytoplasm] + ADP [cytoplasm] + Phosphate [cytoplasm] + Gly Gln [periplasm]

34. gly_gln__L transport via diffusion
   Gly Gln [periplasm] => Gly Gln [cytoplasm]

35. Dipeptide transport via ABC system gly met
   ATP [cytoplasm] + H2O [cytoplasm] + Gly Met [extracellular] => H+ [cytoplasm] + ADP [cytoplasm] + Phosphate [cytoplasm] + Gly Met [periplasm]

36. gly_met__L transport via diffusion
   Gly Met [periplasm] => Gly Met [cytoplasm]

37. Dipeptide transport via ABC system met ala
   ATP [cytoplasm] + H2O [cytoplasm] + Met L ala L [extracellular] => H+ [cytoplasm] + ADP [cytoplasm] + Phosphate [cytoplasm] + Met L ala L [periplasm]

38. met_L_ala__L transport via diffusion
   Met L ala L [periplasm] => Met L ala L [cytoplasm]

39. Cytochrome bc1 complex III
   2 H+ [cytoplasm] + Ubiquinol-8 [cytoplasm] + 2 oxidized cytochrome c [periplasm] => 4 H+ [periplasm] + Ubiquinone-8 [cytoplasm] + 2 reduced cytochrome c [periplasm]

40. Cytochrome c oxidase terminal oxidase
   4 H+ [cytoplasm] + 0.5 O2 [cytoplasm] + 2 reduced cytochrome c [periplasm] => 2 H+ [periplasm] + H2O [cytoplasm] + 2 oxidized cytochrome c [periplasm]

Genes: fig|222.277.peg.1480, fig|222.277.peg.3858, fig|222.277.peg.4018